Path2Models BMID000000142610: Reactions with no subsystem (part 2 of 6)
Organism: Salmonella enterica subsp. enterica serovar Typhimurium str. U288
888 reactions and 581 genes.

139. MNXR20966_i, EC 4.2.1.59
   a 3R-hydroxy cis ‚âàí√Æ7-tetradecenoyl-[acp] <=> a trans-‚âàí√Æ3-cis-‚âàí√Æ7-tetradecenoyl-[acp] + H2O  (intracellular)

140. MNXR20967_i, EC 1.3.1.10
   H(+) + a trans-‚âàí√Æ3-cis-‚âàí√Æ7-tetradecenoyl-[acp] + NADPH <=> a cis-‚âàí√Æ7-tetradecenoyl-[acp] + NADP(+)  (intracellular)

141. MNXR37316_i, EC 2.3.1.41
   a 3-oxo-cis-‚âàí√Æ9-hexadecenoyl-[acp] + CO(2) + holo-[acyl-carrier protein] <=> a cis-‚âàí√Æ7-tetradecenoyl-[acp] + a malonyl-[acp]  (intracellular)

142. MNXR36837_i, EC 2.3.1.41
   CO(2) + a 3-oxoacyl-[acp] + holo-[acyl-carrier protein] <=> a 2,3,4-saturated fatty acyl-[acp] + a malonyl-[acp]  (intracellular)
   Genes: MetaCyc_GH9O_590_MONOMER or MetaCyc_GH9O_2323_MONOMER or MetaCyc_GH9O_2327_MONOMER

143. MNXR20330_i, EC 1.3.1.9
   H(+) + NADH(2-) + a trans-2-enoyl-[acyl-carrier protein] <=> a 2,3,4-saturated fatty acyl-[acp] + NAD(+)  (intracellular)

144. MNXR20331_i, EC 1.3.1.10
   H(+) + a trans-2-enoyl-[acyl-carrier protein] + NADPH <=> NADP(+) + a 2,3,4-saturated fatty acyl-[acp]  (intracellular)

145. MNXR63930_i, EC 6.2.1.20
   ATP + fatty acid anion + holo-[acyl-carrier protein] <=> diphosphate(3-) + AMP + a 2,3,4-saturated fatty acyl-[acp]  (intracellular)
   Genes: MetaCyc_GH9O_3736_MONOMER

146. MNXR63860_i, EC 2.7.7.77
   H(+) + MoO2-molybdopterin cofactor + GTP <=> diphosphate(3-) + Mo(VI)-molybdopterin guanine dinucleotide  (intracellular)
   Genes: MetaCyc_GH9O_4942_MONOMER

147. MNXR24114_i, EC 2.7.7.63
   H(+) + an apo glycine-cleavage complex H protein + lipoate + ATP <=> diphosphate(3-) + AMP + a [glycine-cleavage complex H protein] N6-lipoyl-L-lysine  (intracellular)
   Genes: MetaCyc_GH9O_5743_MONOMER

148. MNXR62758_i, EC 2.7.7.63
   AMP + a [glycine-cleavage complex H protein] N6-lipoyl-L-lysine <=> an apo glycine-cleavage complex H protein + lipoyl-AMP(1-)  (intracellular)
   Genes: MetaCyc_GH9O_5743_MONOMER

149. MNXR63595_i, EC 2.7.7.63
   AMP + a [lipoyl-carrier protein] N6-lipoyl-L-lysine <=> lipoyl-AMP(1-) + lipoylprotein  (intracellular)
   Genes: MetaCyc_GH9O_5743_MONOMER

150. MNXR62751_i, EC 3.5.1.-
   H2O + a [lipoyl-carrier protein] N6-lipoyl-L-lysine <=> lipoate + lipoylprotein  (intracellular)

151. MNXR22786_i
   H(+) + ribose-1-arsenate + dihydrolipoate <=> lipoate + aldehydo-D-ribose + arsenite(1-)  (intracellular)
   Genes: MetaCyc_GH9O_5408_MONOMER

152. MNXR5507_i, EC 3.2.2.-
   H2O + cytidine <=> aldehydo-D-ribose + cytosine  (intracellular)

153. MNXR6175_i, EC 3.2.2.3
   H2O + uridine <=> uracil + aldehydo-D-ribose  (intracellular)
   Genes: MetaCyc_GH9O_2882_MONOMER

154. MNXR62118_i, EC 2.7.1.15
   H(+) + ADP + D-ribose 5-phosphate <=> aldehydo-D-ribose + ATP  (intracellular)
   Genes: MetaCyc_GH9O_4819_MONOMER

155. MNXR24172_i, EC 3.2.2.1
   H2O + guanosine <=> aldehydo-D-ribose + guanine  (intracellular)

156. MNXR20082_i, EC 3.2.2.7
   H2O + adenosine <=> adenine + aldehydo-D-ribose  (intracellular)
   Genes: MetaCyc_GH9O_61_MONOMER

157. MNXR24255_i
   beta-D-ribose <=> aldehydo-D-ribose  (intracellular)

158. MNXR21687_i, EC 2.4.2.1
   5'-deoxy-5'-fluoroadenosine + phosphate <=> 5-fluoro-5-deoxy-D-ribose-1-phosphate + adenine  (intracellular)
   Genes: MetaCyc_GH9O_532_MONOMER or MetaCyc_GH9O_5740_MONOMER

159. MNXR21688_i, EC 5.3.1.-
   5-fluoro-5-deoxy-D-ribose-1-phosphate <=> 5-fluoro-5-deoxy-d-ribulose-1-phosphate  (intracellular)

160. MNXR21689_i
   fluoroacetaldehyde + glycerone phosphate <=> 5-fluoro-5-deoxy-d-ribulose-1-phosphate  (intracellular)

161. MNXR21667_i, EC 2.4.2.1
   5'-chloro-5'-deoxyadenosine + phosphate <=> 5-chloro-5-deoxyribose 1-phosphate + adenine  (intracellular)
   Genes: MetaCyc_GH9O_532_MONOMER or MetaCyc_GH9O_5740_MONOMER

162. MNXR24120_i, EC 2.4.99.17
   2 H(+) + an epoxyqueuosine34 in tRNA + adenine + L-methionine zwitterion <=> a 7-aminomethyl-7-deazaguanosine34 in tRNA + S-adenosyl-L-methionine  (intracellular)
   Genes: MetaCyc_GH9O_3176_MONOMER

163. MNXR63854_i, EC 2.4.2.29
   7-ammoniomethyl-7-deazaguanine + a guanine34 in tRNA <=> a 7-aminomethyl-7-deazaguanosine34 in tRNA + guanine  (intracellular)
   Genes: MetaCyc_GH9O_3174_MONOMER

164. MNXR49860_i, EC 2.8.1.-
   H(+) + S-adenosyl-L-homocysteine + 5'-deoxyadenosine + L-methionine zwitterion + an unsulfurated sulfur acceptor + 2-methylthio-N-6-isopentyl adenosine-37 tRNA <=> 2 S-adenosyl-L-methionine + N-6-isopentyl adenosine-37 tRNA + S-sulfanyl-[acceptor]  (intracellular)
   Genes: MetaCyc_GH9O_2869_MONOMER

165. MNXR49040_i, EC 2.8.1.6
   H(+) + biotin + 2 5'-deoxyadenosine + 2 L-methionine zwitterion + an unsulfurated sulfur acceptor <=> dethiobiotin(1-) + 2 S-adenosyl-L-methionine + S-sulfanyl-[acceptor]  (intracellular)
   Genes: MetaCyc_GH9O_2722_MONOMER

166. MNXR49618_i
   an L-cysteine desulfurase + S-sulfanyl-[acceptor] <=> an [L-cysteine desulfurase]-S-sulfanyl-L-cysteine + a sulfur acceptor  (intracellular)
   Genes: MetaCyc_GH9O_388_MONOMER or MetaCyc_GH9O_1953_MONOMER or MetaCyc_GH9O_1955_MONOMER

167. MNXR22265_i
   AMP + an L-cysteine desulfurase + a thiocarboxy-adenylated-[ThiS-Protein] <=> an [L-cysteine desulfurase]-S-sulfanyl-L-cysteine + a carboxy-adenylated-[ThiS sulfur-carrier protein]  (intracellular)

168. MNXR22178_i, EC 2.8.1.11
   a carboxy-adenylated small subunit of molybdopterin synthase + an [L-cysteine desulfurase]-S-sulfanyl-L-cysteine <=> a thiocarboxylated small subunit of molybdopterin synthase + AMP + an L-cysteine desulfurase  (intracellular)

169. MNXR63500_i, EC 2.8.1.12
   2 a small subunit of molybdopterin synthase + molybdopterin(3-) <=> 2 a thiocarboxylated small subunit of molybdopterin synthase + precursor Z + H2O  (intracellular)
   Genes: MetaCyc_GH9O_2708_MONOMER

170. MNXR9544_i, EC 4.1.99.18
   diphosphate(3-) + precursor Z <=> GTP  (intracellular)
   Genes: MetaCyc_GH9O_2711_MONOMER

171. MNXR24160_i, EC 2.8.1.7
   L-cysteine zwitterion + an L-cysteine desulfurase <=> L-alanine zwitterion + an [L-cysteine desulfurase]-S-sulfanyl-L-cysteine  (intracellular)
   Genes: MetaCyc_GH9O_388_MONOMER or MetaCyc_GH9O_1953_MONOMER or MetaCyc_GH9O_1955_MONOMER

172. MNXR37414_i, EC 2.3.1.47
   H(+) + a pimelyl-[acp] + L-alanine zwitterion <=> 8-amino-7-oxononanoic acid zwitterion + CO(2) + holo-[acyl-carrier protein]  (intracellular)
   Genes: MetaCyc_GH9O_2721_MONOMER

173. MNXR36937_i, EC 3.1.2.15, 3.4.19.12
   a ubiquitin C-terminal thioester + H2O <=> a ubiquitin + holo-[acyl-carrier protein]  (intracellular)
   Genes: MetaCyc_GH9O_694_MONOMER

174. MNXR47463_i, EC 2.3.1.41
   CO(2) + an acetoacetyl-[acp] + holo-[acyl-carrier protein] <=> acetyl-[acyl-carrier protein] + a malonyl-[acp]  (intracellular)
   Genes: MetaCyc_GH9O_590_MONOMER or MetaCyc_GH9O_2323_MONOMER or MetaCyc_GH9O_2327_MONOMER

175. MNXR24531_i, EC 2.3.1.41
   CoA + CO(2) + a 3-oxo-behenoyl-[acp] <=> icosanoyl-CoA(4-) + a malonyl-[acp]  (intracellular)
   Genes: MetaCyc_GH9O_2327_MONOMER

176. MNXR62017_i, EC 2.3.1.39
   H(+) + holo-[acyl-carrier protein] + malonyl-CoA <=> CoA + a malonyl-[acp]  (intracellular)
   Genes: MetaCyc_GH9O_2326_MONOMER

177. MNXR62388_i, EC 2.3.1.180
   a 3-oxo-glutaryl-[acp] methyl ester + CoA + CO(2) <=> a malonyl-[acp] + malonyl-CoA methyl ester  (intracellular)

178. MNXR37413_i, EC 2.3.1.41
   a 3-oxo-pimelyl-[acp] methyl ester + CO(2) + holo-[acyl-carrier protein] <=> a glutaryl-[acp] methyl ester + a malonyl-[acp]  (intracellular)

179. MNXR21508_i, EC 1.3.1.10
   H(+) + an enoylglutaryl-[acp] methyl ester + NADPH <=> a glutaryl-[acp] methyl ester + NADP(+)  (intracellular)

180. MNXR64085_i, EC 1.1.1.100
   H(+) + a cis,cis-delta11,29-3-oxo-C48:2-[acp] + NADPH <=> a cis,cis-delta11,29-3-hydroxy C48:2-[acp] + NADP(+)  (intracellular)
   Genes: MetaCyc_GH9O_2325_MONOMER

181. MNXR64074_i, EC 1.1.1.100
   H(+) + a cis,cis-delta21,39-3-oxo-C58:2-[acp] + NADPH <=> a cis,cis-delta21,39-3-hydroxyC58:2-[acp] + NADP(+)  (intracellular)
   Genes: MetaCyc_GH9O_2325_MONOMER

182. reduced-riboflavin:NADP+ oxidoreductase, EC 1.5.1.30, 1.5.1.41
   2 H(+) + riboflavin + NADPH <=> H(+) + reduced riboflavin + NADP(+)  (intracellular)
   Genes: MetaCyc_GH9O_4926_MONOMER

183. MNXR64040_i, EC 1.1.1.100
   H(+) + a cis,cis-delta7,19-3-oxo-C38:2-[acp] + NADPH <=> a cis,cis-delta7,19-3-hydroxyC38:2-[acp] + NADP(+)  (intracellular)
   Genes: MetaCyc_GH9O_2325_MONOMER

184. MNXR21510_i, EC 1.1.1.100
   H(+) + a 3-oxo-pimelyl-[acp] methyl ester + NADPH <=> a 3R-hydroxypimelyl-[acp] methyl ester + NADP(+)  (intracellular)
   Genes: MetaCyc_GH9O_2325_MONOMER

185. MNXR21511_i, EC 4.2.1.59
   a 3R-hydroxypimelyl-[acp] methyl ester <=> an enoylpimelyl-[acp] methyl ester + H2O  (intracellular)

186. MNXR21512_i, EC 1.3.1.10
   H(+) + an enoylpimelyl-[acp] methyl ester + NADPH <=> a pimelyl-[acp] methyl ester + NADP(+)  (intracellular)

187. MNXR21513_i, EC 3.1.1.85
   H(+) + a pimelyl-[acp] + methanol <=> a pimelyl-[acp] methyl ester + H2O  (intracellular)

188. MNXR64091_i, EC 1.1.1.100
   H(+) + a cis,cis-delta19,31-3-oxo-C50:2-[acp] + NADPH <=> a cis,cis-delta19,31-3-hydroxyC50:2-[acp] + NADP(+)  (intracellular)
   Genes: MetaCyc_GH9O_2325_MONOMER

189. MNXR24442_i, EC 1.1.1.100
   NADPH + a 3-oxo-behenoyl-[acp] <=> NADP(+) + a (R)-3-hydroxybehenoyl-[acp]  (intracellular)
   Genes: MetaCyc_GH9O_2325_MONOMER

190. MNXR62701_i
   H(+) + NADPH + selenodiglutathione(2-) <=> H(+) + NADP(+) + glutathione + glutathioselenol(1-)  (intracellular)

191. S-(2-Hydroxyacyl)glutathione hydrolase, EC 3.1.2.6
   H2O + S-(2-hydroxyacyl)glutathione <=> glutathione + 2-hydroxy carboxylate  (intracellular)
   Genes: MetaCyc_GH9O_3345_MONOMER

192. MNXR20437_i, EC 2.5.1.18
   glutathione + RX <=> HX + a glutathione-toxin conjugate  (intracellular)
   Genes: MetaCyc_GH9O_3912_MONOMER or MetaCyc_GH9O_4566_MONOMER

193. MNXR35949_i, EC 3.4.19.9
   H2O + a glutathione-toxin conjugate <=> a [Cys-Gly]-S-conjugate + L-glutamate  (intracellular)
   Genes: MetaCyc_GH9O_4401_MONOMER

194. MNXR36124_i, EC 3.4.11.2
   S-alkyl-L-cysteine + glycine <=> a [Cys-Gly]-S-conjugate + H2O  (intracellular)
   Genes: MetaCyc_GH9O_2499_MONOMER

195. putrescine aminotransferase, EC 2.6.1.82
   putrescine + 2-oxoglutarate <=> 1-pyrroline + H2O + L-glutamate  (intracellular)
   Genes: MetaCyc_GH9O_4006_MONOMER

196. R07408, EC 1.4.3.10, 1.5.99.6, 2.6.1.82
   1-pyrroline + H2O <=> 4-ammoniobutanal  (intracellular)

197. MNXR63001_i
   L-glutamate + N-acetylglutaminylglutamine amide <=> L-glutamine zwitterion + N-acetylglutaminylglutamine  (intracellular)
   Genes: MetaCyc_GH9O_515_MONOMER or MetaCyc_GH9O_1518_MONOMER

198. MNXR63000_i
   H(+) + CoA + H2O + N-acetylglutaminylglutamine <=> acetyl-CoA(4-) + 2 L-glutamine zwitterion  (intracellular)

199. MNXR22325_i, EC 2.3.1.16
   CoA + 3,22-dioxochol-4-en-24-oyl-CoA <=> acetyl-CoA(4-) + 3-oxo-23,24-bisnorchol-4-en-22-oyl-CoA  (intracellular)
   Genes: MetaCyc_GH9O_576_MONOMER or MetaCyc_GH9O_4928_MONOMER

200. MNXR62627_i, EC 2.3.1.16
   CoA + 3-oxohexanoyl-CoA <=> acetyl-CoA(4-) + butanoyl-CoA  (intracellular)
   Genes: MetaCyc_GH9O_576_MONOMER or MetaCyc_GH9O_4928_MONOMER

201. MNXR19372_i, EC 2.3.1.128
   CoA + a ribosomal protein-N-acetyl-L-alanine <=> acetyl-CoA(4-) + a ribosomal protein-L-alanine  (intracellular)
   Genes: MetaCyc_GH9O_2359_MONOMER

202. MNXR21332_i, EC 2.3.1.16
   CoA + 4-hydroxybenzoyl-acetyl-CoA <=> acetyl-CoA(4-) + 4-hydroxybenzoyl-CoA(4-)  (intracellular)
   Genes: MetaCyc_GH9O_576_MONOMER or MetaCyc_GH9O_4928_MONOMER

203. MNXR22522_i
   2 H2O + acetyl-CoA(4-) <=> 5 H(+) + CoA + glyoxylate  (intracellular)

204. glycine:NAD+ oxidoreductase (deaminating), EC 1.4.1.1, 1.4.1.10
   H2O + glycine + NAD(+) <=> H(+) + NADH(2-) + NH4(+) + glyoxylate  (intracellular)
   Genes: MetaCyc_GH9O_3792_MONOMER

205. MNXR3074_i, EC 4.1.3.1
   D-threo-isocitrate(3-) <=> succinate(2-) + glyoxylate  (intracellular)
   Genes: MetaCyc_GH9O_5166_MONOMER

206. MNXR62931_i, EC 1.4.3.19
   H(+) + 2-iminoacetate + H2O <=> NH4(+) + glyoxylate  (intracellular)

207. Cystathionine L-homocysteine-lyase (deaminating), EC 4.4.1.8
   H2O + cystathionine <=> homocysteine zwitterion + NH4(+) + pyruvate  (intracellular)
   Genes: STU288_04125 or STU288_16005

208. R07641, EC 6.3.4.16, 6.3.5.5
   2 H(+) + carbamoyl phosphate(2-) + 2 ADP + phosphate <=> NH4(+) + 2 ATP + bicarbonate  (intracellular)
   Genes: MetaCyc_GH9O_81_MONOMER or MetaCyc_GH9O_82_MONOMER

209. MNXR61852_i, EC 6.4.1.2
   H(+) + ADP + phosphate + malonyl-CoA <=> acetyl-CoA(4-) + ATP + bicarbonate  (intracellular)
   Genes: MetaCyc_GH9O_295_MONOMER or MetaCyc_GH9O_4200_MONOMER or MetaCyc_GH9O_4201_MONOMER

210. MNXR20175_i, EC 6.3.4.14
   H(+) + a carboxylated-biotinylated [BCCP dimer] + ADP + phosphate <=> ATP + bicarbonate + a biotinylated [BCCP dimer]  (intracellular)
   Genes: MetaCyc_GH9O_4201_MONOMER

211. MNXR6776_i, EC 4.1.1.31
   oxaloacetate + phosphate <=> bicarbonate + phosphoenolpyruvate  (intracellular)
   Genes: MetaCyc_GH9O_5094_MONOMER

212. Phosphoenolpyruvate:glycerone phosphotransferase, EC 2.7.1.121
   pyruvate + glycerone phosphate <=> glycerone + phosphoenolpyruvate  (intracellular)
   Genes: MetaCyc_GH9O_5083_MONOMER

213. MNXR37937_i, EC 4.1.2.-
   glycerone + D-glyceraldehyde 3-phosphate <=> beta-D-fructofuranose 6-phosphate(2-)  (intracellular)
   Genes: MetaCyc_GH9O_5082_MONOMER

214. MNXR37190_i, EC 1.1.1.17
   H(+) + NADH(2-) + beta-D-fructofuranose 6-phosphate(2-) <=> NAD(+) + D-mannitol 1-phosphate  (intracellular)
   Genes: MetaCyc_GH9O_4568_MONOMER

215. MNXR23444_i, EC 1.14.99.40
   H(+) + NADH(2-) + FMNH2 + dioxygen <=> 5,6-dimethylbenzimidazole + D-erythrose 4-phosphate(2-) + unknown + NAD(+)  (intracellular)

216. MNXR24134_i
   selenophosphate + tRNA containing 5-methylaminomethyl-2-thiouridylate <=> tRNA containing 5-methylaminomethyl-2-selenouridine + unknown  (intracellular)
   Genes: MetaCyc_GH9O_3044_MONOMER

217. MNXR21100_i, EC 1.1.1.1
   H(+) + NADH(2-) + 3-methoxy-4-hydroxyphenylglycolaldehyde <=> 3-methoxy-4-hydroxyphenylglycol + NAD(+)  (intracellular)
   Genes: MetaCyc_GH9O_1491_MONOMER or MetaCyc_GH9O_1728_MONOMER or MetaCyc_GH9O_2684_MONOMER

218. MNXR22914_i, EC 1.1.1.1
   H(+) + NADH(2-) + 3-methylthiopropanal <=> 3-methylthiopropanol + NAD(+)  (intracellular)
   Genes: MetaCyc_GH9O_1491_MONOMER or MetaCyc_GH9O_1728_MONOMER or MetaCyc_GH9O_2684_MONOMER

219. Secondary_alcohol:NAD+ oxidoreductase, EC 1.1.1.1, 1.1.1.-
   H(+) + NADH(2-) + ketone <=> a secondary alcohol + NAD(+)  (intracellular)
   Genes: MetaCyc_GH9O_1491_MONOMER or MetaCyc_GH9O_1728_MONOMER or MetaCyc_GH9O_2684_MONOMER

220. RXN66-478
   phytol + NAD(+) <=> phytenal: C20H38O + NADH(2-) + H(+)  (intracellular)
   Genes: MetaCyc_GH9O_1491_MONOMER or MetaCyc_GH9O_1728_MONOMER or MetaCyc_GH9O_2684_MONOMER

221. 3-Methylbutanol:NAD(P) oxidoreductase, EC 1.1.1.1, 1.1.1.265
   H(+) + NADH(2-) + 3-methylbutanal <=> isoamylol + NAD(+)  (intracellular)
   Genes: MetaCyc_GH9O_1491_MONOMER or MetaCyc_GH9O_1728_MONOMER or MetaCyc_GH9O_2684_MONOMER

222. Hydrogen:NAD+ oxidoreductase, EC 1.12.1.2, 1.8.1.15
   H(+) + NADH(2-) <=> NAD(+) + H2  (intracellular)
   Genes: MetaCyc_GH9O_1430_MONOMER or MetaCyc_GH9O_1431_MONOMER or MetaCyc_GH9O_3919_MONOMER or MetaCyc_GH9O_3920_MONOMER or MetaCyc_GH9O_3921_MONOMER or MetaCyc_GH9O_3922_MONOMER

223. Reduced ferredoxin:dinitrogen oxidoreductase (ATP-hydrolysing), EC 1.18.6.1
   H2 <=> 2 H(+) + 2 e(-)  (intracellular)
   Genes: MetaCyc_GH9O_3536_MONOMER

224. MNXR64198_i
   thioredoxin <=> thioredoxin disulfide + 2 e(-)  (intracellular)

225. 2'-Deoxyribonucleoside diphosphate:oxidized-thioredoxin 2'-oxidoreductase, EC 1.17.4.1
   thioredoxin + ribonucleoside diphosphate <=> thioredoxin disulfide + H2O + 2'-deoxyribonucleoside diphosphate  (intracellular)
   Genes: MetaCyc_GH9O_705_MONOMER or MetaCyc_GH9O_706_MONOMER or MetaCyc_GH9O_3479_MONOMER or MetaCyc_GH9O_3480_MONOMER

226. MNXR63596_i, EC 1.8.4.11
   thioredoxin + a protein-L-methionine-(S)-S-oxide <=> thioredoxin disulfide + H2O + L-methionine zwitterion  (intracellular)
   Genes: MetaCyc_GH9O_5537_MONOMER

227. S-adenosyl-L-methionine:fluoride adenosyltransferase, EC 2.5.1.63
   5'-deoxy-5'-fluoroadenosine + L-methionine zwitterion <=> S-adenosyl-L-methionine + fluoride  (intracellular)

228. MNXR57388_i, EC 2.1.1.173
   H(+) + N2-methylguanine2445 in 23S rRNA + S-adenosyl-L-homocysteine <=> guanine2445 in 23S rRNA + S-adenosyl-L-methionine  (intracellular)
   Genes: MetaCyc_GH9O_2494_MONOMER

229. MNXR62487_i, EC 2.1.1.166
   H(+) + 2-O-methyluridine2552 in 23S rRNA + S-adenosyl-L-homocysteine <=> uridine2552 in 23S rRNA + S-adenosyl-L-methionine  (intracellular)
   Genes: MetaCyc_GH9O_4102_MONOMER

230. MNXR710_i, EC 2.1.1.163
   H(+) + S-adenosyl-L-homocysteine + menaquinol-8 <=> S-adenosyl-L-methionine + 2-demethylmenaquinol-8  (intracellular)
   Genes: MetaCyc_GH9O_4916_MONOMER

231. MNXR55224_i, EC 2.5.1.74
   H(+) + 1,4-dihydroxy-2-naphthoate + all-trans-Octaprenyl diphosphate <=> diphosphate(3-) + CO(2) + 2-demethylmenaquinol-8  (intracellular)
   Genes: MetaCyc_GH9O_5057_MONOMER

232. MNXR9564_i, EC 1.14.11.34
   H(+) + N(omega)-hydroxyarginine + CO(2) + succinate(2-) <=> 2-oxoglutarate + dioxygen + L-argininium(1+)  (intracellular)

233. MNXR24262_i, EC 1.1.3.-
   (R)-2-hydroxyglutarate + dioxygen <=> 2-oxoglutarate + hydrogen peroxide  (intracellular)
   Genes: MetaCyc_GH9O_3458_MONOMER

234. MNXR61606_i, EC 2.6.1.57
   2-oxoglutarate + aromatic amino acid <=> L-glutamate + an aromatic oxo-acid  (intracellular)
   Genes: MetaCyc_GH9O_2512_MONOMER or MetaCyc_GH9O_5222_MONOMER

235. MNXR37935_i, EC 6.3.2.17
   a 5,10-methylene-tetrahydrofolate + ATP + L-glutamate <=> a 5,10-methylene-tetrahydrofolate + ADP + phosphate  (intracellular)
   Genes: MetaCyc_GH9O_603_MONOMER

236. MNXR37110_i, EC 6.3.2.17
   ATP + an N10-formyl-tetrahydrofolate + L-glutamate <=> ADP + an N10-formyl-tetrahydrofolate + phosphate  (intracellular)
   Genes: MetaCyc_GH9O_603_MONOMER

237. MNXR37108_i, EC 6.3.2.17
   a tetrahydrofolate-glutamate + ATP + L-glutamate <=> a tetrahydrofolate-glutamate + ADP + phosphate  (intracellular)
   Genes: MetaCyc_GH9O_603_MONOMER

238. MNXR38010_i, EC 6.3.2.-
   ATP + alpha-N-peptidyl-L-glutamate + L-glutamate <=> a [protein] ‚âàí¬±-L-glu-‚âàí¬±-L-glu + ADP + phosphate  (intracellular)
   Genes: MetaCyc_GH9O_2611_MONOMER

239. MNXR63614_i, EC 6.3.5.11
   2 H2O + 2 ATP + 2 L-glutamine zwitterion + cobyrinate <=> 3 H(+) + 2 ADP + 2 L-glutamate + 2 phosphate + cob(II)yrinic acid a,c diamide(4-)  (intracellular)
   Genes: MetaCyc_GH9O_1068_MONOMER

240. MNXR62101_i, EC 1.16.8.1
   3 H(+) + flavin mononucleotide + 2 cob(I)yrinate a,c-diamide <=> FMNH2 + 2 cob(II)yrinic acid a,c diamide(4-)  (intracellular)
   Genes: MetaCyc_GH9O_2841_MONOMER

241. MNXR63924_i, EC 2.4.1.-
   2 H(+) + diphosphate(3-) + AMP + glutamyl-queuosine at position 34 of a tRNAAsp <=> ATP + L-glutamate + queuosine at position 34 of a tRNAAsp  (intracellular)
   Genes: MetaCyc_GH9O_235_MONOMER

242. MNXR3069_i, EC 1.1.1.42
   D-threo-isocitrate(3-) + NADP(+) <=> CO(2) + 2-oxoglutarate + NADPH  (intracellular)
   Genes: MetaCyc_GH9O_2273_MONOMER

243. MNXR3068_i, EC 1.1.1.286, 1.1.1.41
   D-threo-isocitrate(3-) + NAD(+) <=> NADH(2-) + CO(2) + 2-oxoglutarate  (intracellular)
   Genes: MetaCyc_GH9O_2273_MONOMER

244. MNXR62335_i, EC 1.1.5.6
   H(+) + an electron-transfer-related quinone + formate <=> CO(2) + an electron-transfer-related quinol  (intracellular)
   Genes: MetaCyc_GH9O_1727_MONOMER

245. MNXR49244_i, EC 1.1.5.-
   pyruvate + an electron-transfer-related quinol <=> an electron-transfer-related quinone + (R)-lactate  (intracellular)
   Genes: MetaCyc_GH9O_850_MONOMER or MetaCyc_GH9O_1622_MONOMER

246. MNXR49238_i, EC 1.4.5.-
   NH4(+) + pyruvate + an electron-transfer-related quinol <=> D-alanine zwitterion + H2O + an electron-transfer-related quinone  (intracellular)

247. MNXR62325_i, EC 1.4.5.1
   H2O + an electron-transfer-related quinone + a D-amino acid <=> NH4(+) + a 2-oxocarboxylate + an electron-transfer-related quinol  (intracellular)
   Genes: MetaCyc_GH9O_1414_MONOMER

248. MNXR49865_i, EC 1.1.5.3
   glycerone phosphate + an electron-transfer-related quinol <=> an electron-transfer-related quinone + sn-glycerol 3-phosphate(2-)  (intracellular)
   Genes: MetaCyc_GH9O_696_MONOMER or MetaCyc_GH9O_697_MONOMER or MetaCyc_GH9O_698_MONOMER or MetaCyc_GH9O_4370_MONOMER

249. MNXR62064_i, EC 2.7.8.20
   an MDO-6-(glycerophospho)-D-glucose + 1,2-diacyl-sn-glycerol <=> an MDO-O-glucose + sn-glycerol 3-phosphate(2-)  (intracellular)
   Genes: MetaCyc_GH9O_5703_MONOMER

250. RXN-13805
   hexadecanedioyl-CoA: C37H60N7O19P3S + sn-glycerol 3-phosphate(2-) <=> CoA + 1-C16:0-DCA-2-LPA: C19H35O9P  (intracellular)
   Genes: MetaCyc_GH9O_3992_MONOMER or MetaCyc_GH9O_5207_MONOMER

251. MNXR55516_i, EC 1.1.5.3, 1.1.99.5
   Ubiquinone-8 + sn-glycerol 3-phosphate(2-) <=> ubiquinol-8 + glycerone phosphate  (intracellular)
   Genes: MetaCyc_GH9O_696_MONOMER or MetaCyc_GH9O_697_MONOMER or MetaCyc_GH9O_698_MONOMER or MetaCyc_GH9O_4370_MONOMER

252. acyl-ACP:sn-glycerol-3-phosphate 1-O-acyltransferase, EC 2.3.1.15
   sn-glycerol 3-phosphate(2-) + acyl-[acyl-carrier protein] <=> 1-acyl-sn-glycerol 3-phosphate + holo-[acyl-carrier protein]  (intracellular)
   Genes: MetaCyc_GH9O_3992_MONOMER or MetaCyc_GH9O_5207_MONOMER

253. acyl-ACP:1-acyl-sn-glycerol-3-phosphate 2-O-acyltransferase, EC 2.3.1.51
   a 1,2-diacylglycerol-3-phosphate + holo-[acyl-carrier protein] <=> 1-acyl-sn-glycerol 3-phosphate + acyl-[acyl-carrier protein]  (intracellular)

254. RXN-13835
   acyl-[acyl-carrier protein] + a reduced flavodoxin + dioxygen <=> a 7-hydroxy-long-chain acyl-[acp]: + an oxidized flavodoxin + H2O  (intracellular)

255. MNXR24365_i
   H2O + dATP + an oxidized flavodoxin <=> ATP + a reduced flavodoxin  (intracellular)

256. MNXR24366_i
   H2O + dGTP(3-) + an oxidized flavodoxin <=> a reduced flavodoxin + GTP  (intracellular)

257. MNXR62120_i
   H2O + 2'-deoxyribonucleoside triphosphate + an oxidized flavodoxin <=> a reduced flavodoxin + ribonucleoside triphosphate  (intracellular)
   Genes: MetaCyc_GH9O_5592_MONOMER

258. RXN-13837
   7-oxoheptanoyl-[acyl-carrier-protein]: + an oxidized flavodoxin + H2O <=> a pimelyl-[acp] + a reduced flavodoxin + H(+)  (intracellular)

259. RXN-13834
   acyl-[acyl-carrier protein] + 2 a reduced flavodoxin + 3 dioxygen <=> a pimelyl-[acp] + an n-alkanal + 2 an oxidized flavodoxin + 3 H2O + H(+)  (intracellular)

260. RXN-13991
   a 7,8-dihydroxy-long-chain acyl-[acp]: + dioxygen + a reduced flavodoxin <=> 7-oxoheptanoyl-[acyl-carrier-protein]: + an n-alkanal + 2 H2O + an oxidized flavodoxin  (intracellular)

261. RXN-13836
   a 7-hydroxy-long-chain acyl-[acp]: + a reduced flavodoxin + dioxygen <=> a 7,8-dihydroxy-long-chain acyl-[acp]: + an oxidized flavodoxin + H2O  (intracellular)

262. MNXR24363_i
   H2O + dCTP(3-) + an oxidized flavodoxin <=> a reduced flavodoxin + CTP(3-)  (intracellular)

263. MNXR24364_i
   H2O + an oxidized flavodoxin + dUTP(3-) <=> UTP (3-) + a reduced flavodoxin  (intracellular)

264. MNXR24870_i, EC 2.7.7.59
   diphosphate(3-) + a uridylylated PII protein <=> a PII protein + UTP (3-)  (intracellular)
   Genes: MetaCyc_GH9O_272_MONOMER

265. MNXR14429_i, EC 3.1.3.2, 3.6.1.29, 3.6.1.5
   H(+) + 2 H(+) + UMP(2-) + 2 phosphate <=> UTP (3-) + 2 H2O  (intracellular)

266. MNXR24844_i, EC 2.7.7.72
   ATP + a tRNA precursor + 2 CTP(3-) <=> 3 diphosphate(3-) + a tRNA containing a 3' CCA end  (intracellular)
   Genes: MetaCyc_GH9O_3989_MONOMER

267. MNXR55232_i
   2-Amino-4-hydroxy-6-hydroxymethyl-7,8-dihydropteridine diphosphate + 4-(‚âàí‚â§-D-ribofuranosyl)aminobenzene-5'-phosphate <=> 2 H(+) + diphosphate(3-) + 7,8-H2pterin-6-yl-methyl-4-(‚âàí‚â§-D-ribofuranosyl)aminobenzene 5'-phosphate  (intracellular)
   Genes: MetaCyc_GH9O_4099_MONOMER

268. MNXR20784_i, EC 6.3.4.5
   H(+) + canavaninosuccinate + diphosphate(3-) + AMP <=> O-ureidohomoserine + ATP + L-aspartate(1-)  (intracellular)
   Genes: MetaCyc_GH9O_4092_MONOMER

269. MNXR23556_i, EC 2.1.3.-
   carbamoyl phosphate(2-) + L-canaline <=> O-ureidohomoserine + phosphate  (intracellular)
   Genes: MetaCyc_GH9O_5608_MONOMER or MetaCyc_GH9O_5615_MONOMER

270. MNXR36924_i, EC 3.4.13.21
   an L-amino acid + L-aspartate(1-) <=> a dipetide with aspartate at N-terminal + H2O  (intracellular)
   Genes: MetaCyc_GH9O_5173_MONOMER

271. MNXR55084_i, EC 1.4.3.-, 1.4.3.16
   H(+) + succinate(2-) + Iminoaspartate <=> L-aspartate(1-) + fumarate(2-)  (intracellular)
   Genes: MetaCyc_GH9O_334_MONOMER

272. MNXR22505_i, EC 4.3.2.1
   L-canavanine + fumarate(2-) <=> canavaninosuccinate  (intracellular)
   Genes: MetaCyc_GH9O_5098_MONOMER

273. MNXR20707_i
   diphosphate(3-) + AMP + 3-phenylpropionyl-CoA <=> CoA + 3-phenylpropionate + ATP  (intracellular)

274. MNXR62135_i, EC 2.9.1.2
   selenophosphate + O-phospho-L-seryl-tRNA(Sec) <=> diphosphate(3-) + H2O + L-selenocysteinyl-tRNA(Sec)  (intracellular)
   Genes: MetaCyc_GH9O_4565_MONOMER

275. Deoxynucleoside triphosphate:DNA deoxynucleotidyltransferase, EC 2.7.7.31, 2.7.7.49, 2.7.7.7
   2'-deoxyribonucleoside triphosphate + DNA <=> diphosphate(3-) + DNA  (intracellular)
   Genes: MetaCyc_GH9O_122_MONOMER or MetaCyc_GH9O_294_MONOMER or MetaCyc_GH9O_1142_MONOMER or MetaCyc_GH9O_1143_MONOMER or MetaCyc_GH9O_1291_MONOMER or MetaCyc_GH9O_2319_MONOMER or MetaCyc_GH9O_2897_MONOMER or MetaCyc_GH9O_3081_MONOMER or MetaCyc_GH9O_3282_MONOMER or MetaCyc_GH9O_3342_MONOMER or MetaCyc_GH9O_4766_MONOMER or MetaCyc_GH9O_4950_MONOMER or MetaCyc_GH9O_5623_MONOMER

276. MNXR36914_i, EC 3.2.2.23
   DNA + 2,6-diamino-5-formamido-4-hydroxypyrimidine <=> a DNA containing ring-opened 7-methylguanine + H2O  (intracellular)
   Genes: MetaCyc_GH9O_4614_MONOMER

277. MNXR61647_i, EC 3.1.21.7
   H2O + DNA <=> a 5'-phospho terminated DNA + a 3'-hydroxy terminated DNA  (intracellular)
   Genes: MetaCyc_GH9O_5732_MONOMER

278. MNXR61655_i, EC 3.1.26.4
   H2O + a RNA-DNA hybrid <=> DNA + a nucleoside monophosphate  (intracellular)
   Genes: MetaCyc_GH9O_293_MONOMER or MetaCyc_GH9O_3343_MONOMER

279. MNXR37944_i, EC 3.1.13.1
   a tRNA precursor with a 5' extension and a long 3' trailer <=> a tRNA precursor with a 5' extension + a nucleoside monophosphate  (intracellular)
   Genes: MetaCyc_GH9O_1550_MONOMER

280. MNXR37999_i, EC 2.7.7.56
   ribonucleoside diphosphate + a tRNA precursor with a 5' extension <=> a tRNA precursor with a 5' extension and a short 3' extension + phosphate  (intracellular)
   Genes: MetaCyc_GH9O_3989_MONOMER

281. MNXR38001_i, EC 3.1.13.5
   a tRNA precursor with a 5' extension and a short 3' extension <=> a tRNA precursor with a 5' extension + a nucleoside monophosphate  (intracellular)
   Genes: MetaCyc_GH9O_1397_MONOMER

282. MNXR24308_i, EC 3.1.26.5
   a tRNA precursor with a 5' extension <=> a single-stranded RNA + an uncharged tRNA  (intracellular)
   Genes: MetaCyc_GH9O_666_MONOMER or MetaCyc_GH9O_1884_MONOMER or MetaCyc_GH9O_4188_MONOMER or MetaCyc_GH9O_4770_MONOMER

283. MNXR19663_i, EC 3.1.26.3
   RNase III mRNA processing substrate <=> RNase III processing product mRNA + 2 a single-stranded RNA  (intracellular)
   Genes: MetaCyc_GH9O_666_MONOMER or MetaCyc_GH9O_1884_MONOMER or MetaCyc_GH9O_4188_MONOMER

284. MNXR24321_i, EC 3.1.26.12
   RNase E mRNA processing substrate <=> RNase E processing product mRNA + a single-stranded RNA  (intracellular)
   Genes: MetaCyc_GH9O_666_MONOMER or MetaCyc_GH9O_1884_MONOMER or MetaCyc_GH9O_2337_MONOMER or MetaCyc_GH9O_4188_MONOMER

285. MNXR19661_i, EC 3.1.26.12
   RNase E degradation substrate mRNA <=> a single-stranded RNA  (intracellular)
   Genes: MetaCyc_GH9O_666_MONOMER or MetaCyc_GH9O_1884_MONOMER or MetaCyc_GH9O_2337_MONOMER or MetaCyc_GH9O_4188_MONOMER

286. MNXR24322_i, EC 3.1.26.12
   5S rRNA + 2 a single-stranded RNA <=> 9S rRNA  (intracellular)
   Genes: MetaCyc_GH9O_666_MONOMER or MetaCyc_GH9O_1884_MONOMER or MetaCyc_GH9O_2337_MONOMER or MetaCyc_GH9O_4188_MONOMER